model_aferrooxidans_tese (ruirnunes/MicrobialCommunity): Drains pathway
Organism: an organism or community that the file does not name
72 reactions.

Boundary reactions, extracellular, both ways: HSO3-; 5,6,7,8-Tetrahydromethanopterin; 5,10-Methylenetetrahydromethanopterin; L-Aspartate; Fe3+; CO2; Sulfate; Menaquinone-9; 10-Formyltetrahydrofolate; Glycerol; Oxygen; 5,10-Methylenetetrahydrofolate; 5-Methyltetrahydrofolate; Retinol; Adenine; Nicotinate; Riboflavin; H+; Hypoxanthine; Magnesium cation; Pyridoxal phosphate; D-Glutamate; Fe2+; Orthophosphate; Ammonia; H2O; L-Glutamate; Retinal; Tetrahydrofolate.
Boundary reactions, extracellular, leaves the system: Arachidonate; Biomass_anaerobic; Isoniazid; Chenodeoxycholoyl-CoA; Dihomo-gamma-linolenate; 15(S)-HPETE; (5Z,8Z,11Z,14Z,17Z)-Icosapentaenoic acid; Penicillin; (4Z,7Z,10Z,13Z,16Z,19Z)-Docosahexaenoic acid; Farnesoic acid; Undecaprenyl-diphospho-N-acetylmuramoyl-(N-acetylglucosamine)-L-alanyl-D-glutamyl-meso-2,6-diaminopimeloyl-D-alanyl-D-alanine; Selenite; Cys-Gly; Icosanoic acid; Phosphatidylglycerol; Choloyl-CoA; (9Z,12Z,15Z)-Octadecatrienoic acid; L-Asp(4-L-Arg); Octanoic acid; Triphosphate; Dehydroepiandrosterone; Superoxide; CO; Propionyladenylate; Diphosphate; (6Z,9Z,12Z)-Octadecatrienoic acid; HCO3-; gamma-L-Glutamyl-L-cysteine; e-Biomass; D-Alanyl-D-alanine; Phosphatidylethanolamine; Hydrogen sulfide; 5(S)-HPETE; Linoleate; Phosphatidylserine; Phosphatidate; Octadecanoic acid; (9Z)-Octadecenoic acid; Acetyl adenylate; 5'-Deoxyadenosine; (9Z,15Z)-(13S)-12,13-Epoxyoctadeca-9,11,15-trienoic acid; Thiosulfate; Hexadecanoic acid.